1262815.0 (lanl/friendlyNets): D-Glutamine and D-glutamate metabolism
Organism: Clostridium sp. CAG:508
3 reactions and 3 genes.
The model file names no subsystems; reactions are grouped by the subsystem or pathway that their identifiers have in BiGG, VMH, KEGG or MetaCyc, so a group may be only a fragment of its pathway.

reaction | equation | compartment | EC | gene rule | PMID
UDP-N-acetylmuramate:L-alanine ligase (ADP-forming) | UDP-MurNAc + ATP + L-Alanine → UDP-N-acetylmuramoyl-L-alanine + ADP + Phosphate + H+ | cytosol | 6.3.2.8 | CDC31865.1 | -
UDP-N-acetylmuramoyl-L-alanine:D-glutamate ligase(ADP-forming) | D-Glutamate + ATP + UDP-N-acetylmuramoyl-L-alanine → ADP + Phosphate + H+ + UDP-N-acetylmuramoyl-L-alanyl-D-glutamate | cytosol | 6.3.2.9 | CDC31617.1 | -
glutamate racemase | L-Glutamate ⇌ D-Glutamate | cytosol | 5.1.1.3 | CDC31286.1 | -